AGORA2 Acinetobacter baumannii ZWS1122: Purine catabolism
Organism: Acinetobacter baumannii ZWS1122
13 reactions and 13 genes.

1. 5aizc decarboxylase, EC 4.1.1.21
   5-amino-1-(5-phospho-D-ribosyl)imidazole-4-carboxylate + H+ => 5-amino-1-(5-phospho-D-ribosyl)imidazole + CO2  (cytosol)
   Genes: (B825_RS19400 and B825_RS19405) or B825_RS19405 or B825_RS19400

2. Adenosine Deaminase, EC 3.5.4.4
   Adenosine + H2O + H+ => Inosine + Ammonium  (cytosol)
   Genes: B825_RS26085 or B825_RS23230

3. Purine-Nucleoside Phosphorylase (Inosine), EC 2.4.2.1, 2.4.2.15
   Inosine + phosphate <=> Hypoxanthine + alpha-D-Ribose 1-phosphate  (cytosol)
   Genes: B825_RS36870

4. Purine-Nucleoside Phosphorylase (Deoxyinosine), EC 2.4.2.1, 2.4.2.4
   Deoxyinosine + phosphate <=> 2-Deoxy-D-ribose 1-phosphate + Hypoxanthine  (cytosol)
   Genes: B825_RS36870

5. Purine-Nucleoside Phosphorylase (Deoxyadenosine), EC 2.4.2.1
   2-deoxyadenosine + phosphate <=> 2-Deoxy-D-ribose 1-phosphate + Adenine  (cytosol)
   Genes: B825_RS36870

6. Purine-Nucleoside Phosphorylase (Deoxyguanosine), EC 2.4.2.1, 2.4.2.4
   Deoxyguanosine + phosphate <=> 2-Deoxy-D-ribose 1-phosphate + Guanine  (cytosol)
   Genes: B825_RS36870

7. Guanine Deaminase, EC 3.5.4.3
   Guanine + H2O + H+ => Ammonium + Xanthine  (cytosol)
   Genes: B825_RS19355

8. xanthine phosphoribosyltransferase, EC 2.4.2.22, 2.4.2.8
   5-Phospho-alpha-D-ribose 1-diphosphate + Xanthine => Diphosphate + Xanthosine 5-phosphate  (cytosol)
   Genes: B825_RS19345 or B825_RS34935

9. Xanthine:NAD+ Oxidoreductase, EC 1.17.1.4
   H2O + NAD+ + Xanthine => H+ + NADH + Urate  (cytosol)
   Genes: B825_RS31150 and B825_RS31155 and B825_RS31155

10. Purine-Nucleoside Phosphorylase (Guanosine), EC 2.4.2.1, 2.4.2.15
   Guanosine + phosphate <=> Guanine + alpha-D-Ribose 1-phosphate  (cytosol)
   Genes: B825_RS36870

11. Allantoate amidinohydrolase, EC 3.5.3.4
   allantoate + H2O <=> (-)-Ureidoglycolate + Urea  (cytosol)
   Genes: B825_RS36575

12. (S)(+)-Allantoin racemase
   Allantoin <=> (R)-Allantoin  (cytosol)
   Genes: B825_RS27680

13. 5-Nucleotidase (IMP), EC 3.1.3.5, 3.1.3.99
   H2O + IMP => Inosine + phosphate  (cytosol)
   Genes: B825_RS29235